A KEGG organism pathway
Organism: Metabacillus rhizosphaerae (Prokaryotes > Bacteria > Bacilli > Metabacillus)
The steps and any description are KEGG's general ones. This genome's genes are matched to them by orthology.

Reaction sequence 1:
1. Pyruvate => (S)-2-Acetolactate. (S)-2-Acetolactate + CO2 <=> 2 Pyruvate (R00226, EC 2.2.1.6). Catalysed by acetolactate synthase I/II/III large subunit: WCV66_07075, ilvB (WCV66_11000), WCV66_21735; acetolactate synthase I/III small subunit: ilvN (WCV66_11005).
2. (S)-2-Acetolactate <=> 3-Hydroxy-3-methyl-2-oxobutanoic acid (R05071, EC 1.1.1.86). Catalysed by ketol-acid reductoisomerase: ilvC (WCV66_11010).
3. 3-Hydroxy-3-methyl-2-oxobutanoic acid => (R)-2,3-Dihydroxy-3-methylbutanoate. (R)-2,3-Dihydroxy-3-methylbutanoate + NADP+ <=> 3-Hydroxy-3-methyl-2-oxobutanoic acid + NADPH + H+ (R04440, EC 1.1.1.86). Catalysed by ketol-acid reductoisomerase: ilvC.
* Alternative to steps 2-3: (S)-2-Acetolactate => (R)-2,3-Dihydroxy-3-methylbutanoate. (R)-2,3-Dihydroxy-3-methylbutanoate + NADP+ <=> (S)-2-Acetolactate + NADPH + H+ (R04439, EC 1.1.1.86). Catalysed by ketol-acid reductoisomerase: ilvC.
4. (R)-2,3-Dihydroxy-3-methylbutanoate => 3-Methyl-2-oxobutanoic acid. (R)-2,3-Dihydroxy-3-methylbutanoate <=> 3-Methyl-2-oxobutanoic acid + H2O (R04441, EC 4.2.1.9). Catalysed by dihydroxy-acid dehydratase: ilvD (WCV66_15800), WCV66_23225.
5. 3-Methyl-2-oxobutanoic acid <=> L-Valine. L-Valine + 2-Oxoglutarate <=> 3-Methyl-2-oxobutanoic acid + L-Glutamate (R01214, EC 2.6.1.42). Catalysed by branched-chain amino acid aminotransferase: WCV66_14660.
6. New starting compound: 2-Oxobutanoate => (S)-2-Aceto-2-hydroxybutanoate. Pyruvate + 2-Oxobutanoate <=> (S)-2-Aceto-2-hydroxybutanoate + CO2 (R08648, EC 2.2.1.6). Catalysed by acetolactate synthase I/II/III large subunit: WCV66_07075, ilvB, WCV66_21735; acetolactate synthase I/III small subunit: ilvN.
7. (S)-2-Aceto-2-hydroxybutanoate <=> (R)-3-Hydroxy-3-methyl-2-oxopentanoate (R05069, EC 1.1.1.86). Catalysed by ketol-acid reductoisomerase: ilvC.
8. (R)-3-Hydroxy-3-methyl-2-oxopentanoate => (R)-2,3-Dihydroxy-3-methylpentanoate. (R)-2,3-Dihydroxy-3-methylpentanoate + NADP+ <=> (R)-3-Hydroxy-3-methyl-2-oxopentanoate + NADPH + H+ (R05068, EC 1.1.1.86). Catalysed by ketol-acid reductoisomerase: ilvC.
9. (R)-2,3-Dihydroxy-3-methylpentanoate => (S)-3-Methyl-2-oxopentanoic acid. (R)-2,3-Dihydroxy-3-methylpentanoate <=> (S)-3-Methyl-2-oxopentanoic acid + H2O (R05070, EC 4.2.1.9). Catalysed by dihydroxy-acid dehydratase: ilvD, WCV66_23225.
10. (S)-3-Methyl-2-oxopentanoic acid <=> L-Isoleucine. L-Isoleucine + 2-Oxoglutarate <=> (S)-3-Methyl-2-oxopentanoic acid + L-Glutamate (R02199, EC 2.6.1.42). Catalysed by branched-chain amino acid aminotransferase: WCV66_14660.

Reaction sequence 2 (genes listed for only part of it):
1. L-Aspartate => 4-Phospho-L-aspartate. ATP + L-Aspartate <=> ADP + 4-Phospho-L-aspartate (R00480, EC 2.7.2.4). Catalysed by aspartate kinase: WCV66_01110, WCV66_10930, dapG (WCV66_19540).
2. 4-Phospho-L-aspartate => L-Aspartate 4-semialdehyde. L-Aspartate 4-semialdehyde + Orthophosphate + NADP+ <=> 4-Phospho-L-aspartate + NADPH + H+ (R02291, EC 1.2.1.11). Catalysed by aspartate-semialdehyde dehydrogenase: asd (WCV66_19545).
3. L-Aspartate 4-semialdehyde => L-Homoserine. L-Homoserine + NAD+ <=> L-Aspartate 4-semialdehyde + NADH + H+ (R01773, EC 1.1.1.3). Catalysed by homoserine dehydrogenase: WCV66_07895. Alternatively: L-Homoserine + NADP+ <=> L-Aspartate 4-semialdehyde + NADPH + H+ (R01775, EC 1.1.1.3). Catalysed by homoserine dehydrogenase: WCV66_07895.
4. L-Homoserine => O-Succinyl-L-homoserine. Succinyl-CoA + L-Homoserine <=> CoA + O-Succinyl-L-homoserine (R01777, EC 2.3.1.46). Catalysed by homoserine O-succinyltransferase/O-acetyltransferase: metA (WCV66_13890).
5. O-Succinyl-L-homoserine => L-Cystathionine. O-Succinyl-L-homoserine + L-Cysteine <=> L-Cystathionine + Succinate (R03260, EC 2.5.1.48). Catalysed by cystathionine gamma-synthase: WCV66_25405.
6. From the product of step 3: L-Homoserine => O-Phospho-L-homoserine. ATP + L-Homoserine <=> ADP + O-Phospho-L-homoserine (R01771, EC 2.7.1.39). Catalysed by homoserine kinase: thrB (WCV66_07905); homoserine kinase type II: WCV66_24800.
7. O-Phospho-L-homoserine => L-Cystathionine. Reaction R13363. No gene is listed for this step.
8. L-Cystathionine => L-Homocysteine. L-Cystathionine + H2O <=> L-Homocysteine + Ammonia + Pyruvate (R01286, EC 4.4.1.13). Catalysed by cysteine-S-conjugate beta-lyase: metC (WCV66_25400); cysteine-S-conjugate beta-lyase: WCV66_08210.
9. L-Homocysteine => L-Methionine. 5-Methyltetrahydrofolate + L-Homocysteine <=> Tetrahydrofolate + L-Methionine (R00946, EC 2.1.1.13). Catalysed by 5-methyltetrahydrofolate--homocysteine methyltransferase: metH (WCV66_26015); methionine synthase / methylenetetrahydrofolate reductase (NADH): WCV66_26010. Alternatively: 5-Methyltetrahydropteroyltri-L-glutamate + L-Homocysteine <=> Tetrahydropteroyltri-L-glutamate + L-Methionine (R04405, EC 2.1.1.14). Catalysed by 5-methyltetrahydropteroyltriglutamate--homocysteine methyltransferase: metE (WCV66_18795).

Reaction sequence 3 (genes listed for only part of it):
1. L-Aspartate => 4-Phospho-L-aspartate. Reaction R00480 (WCV66_01110, WCV66_10930, dapG), as in step 1 of reaction sequence 2.
2. 4-Phospho-L-aspartate => L-Aspartate 4-semialdehyde. Reaction R02291 (asd), as in step 2 of reaction sequence 2.
3. L-Aspartate 4-semialdehyde => (2S,4S)-4-Hydroxy-2,3,4,5-tetrahydrodipicolinate. L-Aspartate 4-semialdehyde + Pyruvate <=> (2S,4S)-4-Hydroxy-2,3,4,5-tetrahydrodipicolinate + H2O (R10147, EC 4.3.3.7). Catalysed by 4-hydroxy-tetrahydrodipicolinate synthase: WCV66_06875, dapA (WCV66_14855), dapA (WCV66_19535).
4. (2S,4S)-4-Hydroxy-2,3,4,5-tetrahydrodipicolinate => 2,3,4,5-Tetrahydrodipicolinate. 2,3,4,5-Tetrahydrodipicolinate + NAD+ + H2O <=> (2S,4S)-4-Hydroxy-2,3,4,5-tetrahydrodipicolinate + NADH + H+ (R04198, EC 1.17.1.8). Catalysed by 4-hydroxy-tetrahydrodipicolinate reductase: dapB (WCV66_13510). Alternatively: 2,3,4,5-Tetrahydrodipicolinate + NADP+ + H2O <=> (2S,4S)-4-Hydroxy-2,3,4,5-tetrahydrodipicolinate + NADPH + H+ (R04199, EC 1.17.1.8). Catalysed by 4-hydroxy-tetrahydrodipicolinate reductase: dapB.
5. 2,3,4,5-Tetrahydrodipicolinate => N-Acetyl-L-2-amino-6-oxopimelate. 2,3,4,5-Tetrahydrodipicolinate + Acetyl-CoA + H2O <=> N-Acetyl-L-2-amino-6-oxopimelate + CoA (R04364, EC 2.3.1.89). Catalysed by tetrahydrodipicolinate N-acetyltransferase: dapD (WCV66_21050).
6. N-Acetyl-L-2-amino-6-oxopimelate => N6-Acetyl-LL-2,6-diaminoheptanedioate. Reaction R04467. No gene is listed for this step.
7. N6-Acetyl-LL-2,6-diaminoheptanedioate => LL-2,6-Diaminoheptanedioate. N6-Acetyl-LL-2,6-diaminoheptanedioate + H2O <=> Acetate + LL-2,6-Diaminoheptanedioate (R02733, EC 3.5.1.47). Catalysed by N-acetyldiaminopimelate deacetylase: WCV66_21045.
8. LL-2,6-Diaminoheptanedioate <=> meso-2,6-Diaminoheptanedioate (R02735, EC 5.1.1.7). Catalysed by diaminopimelate epimerase: dapF (WCV66_07935).
9. meso-2,6-Diaminoheptanedioate => L-Lysine. meso-2,6-Diaminoheptanedioate <=> L-Lysine + CO2 (R00451, EC 4.1.1.20). Catalysed by diaminopimelate decarboxylase: lysA (WCV66_13060).

Reaction sequence 4:
1. 5-Phospho-alpha-D-ribose 1-diphosphate => 1-(5-Phospho-D-ribosyl)-ATP. 1-(5-Phospho-D-ribosyl)-ATP + Diphosphate <=> ATP + 5-Phospho-alpha-D-ribose 1-diphosphate (R01071, EC 2.4.2.17). Catalysed by ATP phosphoribosyltransferase: hisG (WCV66_06530); ATP phosphoribosyltransferase regulatory subunit: WCV66_06525.
2. 1-(5-Phospho-D-ribosyl)-ATP => Phosphoribosyl-AMP. 1-(5-Phospho-D-ribosyl)-ATP + H2O <=> Phosphoribosyl-AMP + Diphosphate (R04035, EC 3.6.1.31). Catalysed by phosphoribosyl-AMP cyclohydrolase / phosphoribosyl-ATP pyrophosphohydrolase: hisIE (WCV66_06560).
3. Phosphoribosyl-AMP => 5-(5-Phospho-D-ribosylaminoformimino)-1-(5-phosphoribosyl)-imidazole-4-carboxamide. Phosphoribosyl-AMP + H2O <=> 5-(5-Phospho-D-ribosylaminoformimino)-1-(5-phosphoribosyl)-imidazole-4-carboxamide (R04037, EC 3.5.4.19). Catalysed by phosphoribosyl-AMP cyclohydrolase / phosphoribosyl-ATP pyrophosphohydrolase: hisIE.
4. 5-(5-Phospho-D-ribosylaminoformimino)-1-(5-phosphoribosyl)-imidazole-4-carboxamide <=> N-(5'-Phospho-D-1'-ribulosylformimino)-5-amino-1-(5''-phospho-D-ribosyl)-4-imidazolecarboxamide (R04640, EC 5.3.1.16). Catalysed by phosphoribosylformimino-5-aminoimidazole carboxamide ribotide isomerase: hisA (WCV66_06550).
5. N-(5'-Phospho-D-1'-ribulosylformimino)-5-amino-1-(5''-phospho-D-ribosyl)-4-imidazolecarboxamide => D-erythro-1-(Imidazol-4-yl)glycerol 3-phosphate. N-(5'-Phospho-D-1'-ribulosylformimino)-5-amino-1-(5''-phospho-D-ribosyl)-4-imidazolecarboxamide + L-Glutamine <=> D-erythro-1-(Imidazol-4-yl)glycerol 3-phosphate + 1-(5'-Phosphoribosyl)-5-amino-4-imidazolecarboxamide + L-Glutamate (R04558, EC 4.3.2.10). Catalysed by imidazole glycerol-phosphate synthase subunit HisF: hisF (WCV66_06555); imidazole glycerol-phosphate synthase subunit HisH: hisH (WCV66_06545).
6. D-erythro-1-(Imidazol-4-yl)glycerol 3-phosphate => 3-(Imidazol-4-yl)-2-oxopropyl phosphate. D-erythro-1-(Imidazol-4-yl)glycerol 3-phosphate <=> 3-(Imidazol-4-yl)-2-oxopropyl phosphate + H2O (R03457, EC 4.2.1.19). Catalysed by imidazoleglycerol-phosphate dehydratase: hisB (WCV66_06540).
7. 3-(Imidazol-4-yl)-2-oxopropyl phosphate => L-Histidinol phosphate. L-Histidinol phosphate + 2-Oxoglutarate <=> 3-(Imidazol-4-yl)-2-oxopropyl phosphate + L-Glutamate (R03243, EC 2.6.1.9). Catalysed by histidinol-phosphate aminotransferase: hisC (WCV66_13440).
8. L-Histidinol phosphate => L-Histidinol. L-Histidinol phosphate + H2O <=> L-Histidinol + Orthophosphate (R03013, EC 3.1.3.15). Catalysed by histidinol-phosphatase (PHP family): WCV66_05800, WCV66_07105, hisJ (WCV66_10495).
9. L-Histidinol => L-Histidinal. L-Histidinol + NAD+ <=> L-Histidinal + NADH + H+ (R03012, EC 1.1.1.23). Catalysed by histidinol dehydrogenase: hisD (WCV66_06535).
10. L-Histidinal => L-Histidine. L-Histidinal + H2O + NAD+ <=> L-Histidine + NADH + H+ (R01163, EC 1.1.1.23). Catalysed by histidinol dehydrogenase: hisD.

Reaction sequence 5:
1. Phosphoenolpyruvate + D-Erythrose 4-phosphate => 2-Dehydro-3-deoxy-D-arabino-heptonate 7-phosphate. Phosphoenolpyruvate + D-Erythrose 4-phosphate + H2O <=> 2-Dehydro-3-deoxy-D-arabino-heptonate 7-phosphate + Orthophosphate (R01826, EC 2.5.1.54). Catalysed by 3-deoxy-7-phosphoheptulonate synthase / chorismate mutase: WCV66_10430.
2. 2-Dehydro-3-deoxy-D-arabino-heptonate 7-phosphate => 3-Dehydroquinate. 2-Dehydro-3-deoxy-D-arabino-heptonate 7-phosphate <=> 3-Dehydroquinate + Orthophosphate (R03083, EC 4.2.3.4). Catalysed by 3-dehydroquinate synthase: aroB (WCV66_13400).
3. 3-Dehydroquinate => 3-Dehydroshikimate. 3-Dehydroquinate <=> 3-Dehydroshikimate + H2O (R03084, EC 4.2.1.10). Catalysed by 3-dehydroquinate dehydratase II: aroQ (WCV66_12445).
4. 3-Dehydroshikimate => Shikimate. Shikimate + NADP+ <=> 3-Dehydroshikimate + NADPH + H+ (R02413, EC 1.1.1.25). Catalysed by shikimate dehydrogenase: aroE (WCV66_11560).
5. Shikimate => Shikimate 3-phosphate. ATP + Shikimate <=> ADP + Shikimate 3-phosphate (R02412, EC 2.7.1.71). Catalysed by shikimate kinase: WCV66_12085.
6. Shikimate 3-phosphate => 5-O-(1-Carboxyvinyl)-3-phosphoshikimate. Phosphoenolpyruvate + Shikimate 3-phosphate <=> Orthophosphate + 5-O-(1-Carboxyvinyl)-3-phosphoshikimate (R03460, EC 2.5.1.19). Catalysed by 3-phosphoshikimate 1-carboxyvinyltransferase: aroA (WCV66_13450).
7. 5-O-(1-Carboxyvinyl)-3-phosphoshikimate => Chorismate. 5-O-(1-Carboxyvinyl)-3-phosphoshikimate <=> Chorismate + Orthophosphate (R01714, EC 4.2.3.5). Catalysed by chorismate synthase: aroC (WCV66_13395).

Reaction sequence 6:
1. Glycerone phosphate <=> D-Glyceraldehyde 3-phosphate. D-Glyceraldehyde 3-phosphate <=> Glycerone phosphate (R01015, EC 5.3.1.1). Catalysed by triosephosphate isomerase (TIM): tpiA (WCV66_06680).
2. D-Glyceraldehyde 3-phosphate <=> 3-Phospho-D-glyceroyl phosphate. D-Glyceraldehyde 3-phosphate + Orthophosphate + NAD+ <=> 3-Phospho-D-glyceroyl phosphate + NADH + H+ (R01061, EC 1.2.1.12, 1.2.1.59). Catalysed by glyceraldehyde 3-phosphate dehydrogenase (phosphorylating): gap (WCV66_06670); glyceraldehyde-3-phosphate dehydrogenase (NAD(P)+) (phosphorylating): WCV66_10765. Alternatively: D-Glyceraldehyde 3-phosphate + Orthophosphate + NADP+ <=> 3-Phospho-D-glyceroyl phosphate + NADPH + H+ (R01063, EC 1.2.1.59). Catalysed by glyceraldehyde-3-phosphate dehydrogenase (NAD(P)+) (phosphorylating): WCV66_10765.
3. 3-Phospho-D-glyceroyl phosphate <=> 3-Phospho-D-glycerate. ATP + 3-Phospho-D-glycerate <=> ADP + 3-Phospho-D-glyceroyl phosphate (R01512, EC 2.7.2.3). Catalysed by phosphoglycerate kinase: WCV66_06675.
4. 3-Phospho-D-glycerate <=> 2-Phospho-D-glycerate. 2-Phospho-D-glycerate <=> 3-Phospho-D-glycerate (R01518, EC 5.4.2.11, 5.4.2.12). Catalysed by 2,3-bisphosphoglycerate-dependent phosphoglycerate mutase: WCV66_16620; 2,3-bisphosphoglycerate-independent phosphoglycerate mutase: gpmI (WCV66_06685).
5. 2-Phospho-D-glycerate <=> Phosphoenolpyruvate. 2-Phospho-D-glycerate <=> Phosphoenolpyruvate + H2O (R00658, EC 4.2.1.11). Catalysed by enolase 1/2/3: eno (WCV66_06690).
6. Phosphoenolpyruvate => Pyruvate. ATP + Pyruvate <=> ADP + Phosphoenolpyruvate (R00200, EC 2.7.1.40). Catalysed by pyruvate kinase: pyk (WCV66_10685).

Reaction sequence 7:
1. L-Glutamate => N-Acetyl-L-glutamate. Acetyl-CoA + L-Glutamate <=> CoA + N-Acetyl-L-glutamate (R00259, EC 2.3.1.1). Catalysed by glutamate N-acetyltransferase / amino-acid N-acetyltransferase: argJ (WCV66_25940).
2. N-Acetyl-L-glutamate => N-Acetyl-L-glutamate 5-phosphate. ATP + N-Acetyl-L-glutamate <=> ADP + N-Acetyl-L-glutamate 5-phosphate (R02649, EC 2.7.2.8). Catalysed by acetylglutamate kinase: argB (WCV66_25935).
3. N-Acetyl-L-glutamate 5-phosphate => N-Acetyl-L-glutamate 5-semialdehyde. N-Acetyl-L-glutamate 5-semialdehyde + Orthophosphate + NADP+ <=> N-Acetyl-L-glutamate 5-phosphate + NADPH + H+ (R03443, EC 1.2.1.38). Catalysed by N-acetyl-gamma-glutamyl-phosphate reductase: argC (WCV66_25945).
4. N-Acetyl-L-glutamate 5-semialdehyde => N-Acetylornithine. N-Acetylornithine + 2-Oxoglutarate <=> N-Acetyl-L-glutamate 5-semialdehyde + L-Glutamate (R02283, EC 2.6.1.11). Catalysed by acetylornithine/N-succinyldiaminopimelate aminotransferase: WCV66_25930.
5. N-Acetylornithine => L-Ornithine. N-Acetylornithine + H2O <=> Acetate + L-Ornithine (R00669, EC 3.5.1.16). Catalysed by acetylornithine deacetylase: WCV66_22720. Alternatively: N-Acetylornithine + L-Glutamate <=> L-Ornithine + N-Acetyl-L-glutamate (R02282, EC 2.3.1.35). Catalysed by glutamate N-acetyltransferase / amino-acid N-acetyltransferase: argJ.

Reaction sequence 8:
1. D-Ribulose 5-phosphate + Formaldehyde <=> D-arabino-Hex-3-ulose 6-phosphate (R05338, EC 4.1.2.43). Catalysed by 3-hexulose-6-phosphate synthase: hxlA (WCV66_08570), hxlA (WCV66_22650).
2. D-arabino-Hex-3-ulose 6-phosphate <=> D-Fructose 6-phosphate (R05339, EC 5.3.1.27). Catalysed by 6-phospho-3-hexuloisomerase: hxlB (WCV66_08555), hxlB (WCV66_08565), hxlB (WCV66_22645).
3. D-Fructose 6-phosphate <=> D-Fructose 1,6-bisphosphate. ATP + D-Fructose 6-phosphate <=> ADP + D-Fructose 1,6-bisphosphate (R00756, EC 2.7.1.11). Catalysed by 6-phosphofructokinase 1: WCV66_07445, pfkA (WCV66_10680), pfkA (WCV66_21305).
4. D-Fructose 1,6-bisphosphate <=> D-Glyceraldehyde 3-phosphate. D-Fructose 1,6-bisphosphate <=> Glycerone phosphate + D-Glyceraldehyde 3-phosphate (R01068, EC 4.1.2.13). Catalysed by fructose-bisphosphate aldolase, class II: WCV66_04660, WCV66_06940; fructose-bisphosphate aldolase / 2-amino-3,7-dideoxy-D-threo-hept-6-ulosonate synthase: WCV66_14355, WCV66_26125.

Reaction sequence 9:
1. 3-Phospho-D-glycerate <=> 3-Phosphonooxypyruvate. 3-Phospho-D-glycerate + NAD+ <=> 3-Phosphonooxypyruvate + NADH + H+ (R01513, EC 1.1.1.95). Catalysed by D-3-phosphoglycerate dehydrogenase / 2-oxoglutarate reductase: serA (WCV66_13195), WCV66_15820, WCV66_15920, WCV66_18255.
2. 3-Phosphonooxypyruvate <=> O-Phospho-L-serine. O-Phospho-L-serine + 2-Oxoglutarate <=> 3-Phosphonooxypyruvate + L-Glutamate (R04173, EC 2.6.1.52). Catalysed by phosphoserine aminotransferase: serC (WCV66_26535).
3. O-Phospho-L-serine => L-Serine. O-Phospho-L-serine + H2O <=> L-Serine + Orthophosphate (R00582, EC 3.1.3.3). Catalysed by phosphoserine phosphatase: WCV66_14805.

Reaction sequence 10:
1. Oxaloacetate + Acetyl-CoA => Citrate. Citrate + CoA <=> Acetyl-CoA + H2O + Oxaloacetate (R00351, EC 2.3.3.5). Catalysed by 2-methylcitrate synthase: citZ (WCV66_10705).
2. Citrate => Isocitrate. Citrate <=> cis-Aconitate + H2O (R01325, EC 4.2.1.3). Catalysed by aconitate hydratase A / 2-methylisocitrate dehydratase: acnA (WCV66_18585). Then: Isocitrate <=> cis-Aconitate + H2O (R01900, EC 4.2.1.3). Catalysed by aconitate hydratase A / 2-methylisocitrate dehydratase: acnA. Alternatively: Citrate <=> Isocitrate (R01324, EC 4.2.1.3). Catalysed by aconitate hydratase A / 2-methylisocitrate dehydratase: acnA.
3. Isocitrate => 2-Oxoglutarate. Isocitrate + NADP+ <=> Oxalosuccinate + NADPH + H+ (R01899, EC 1.1.1.42). Catalysed by isocitrate dehydrogenase: icd (WCV66_10710). Then: Oxalosuccinate <=> 2-Oxoglutarate + CO2 (R00268, EC 1.1.1.42). Catalysed by isocitrate dehydrogenase: icd. Alternatively: Isocitrate + NADP+ <=> 2-Oxoglutarate + CO2 + NADPH + H+ (R00267, EC 1.1.1.42). Catalysed by isocitrate dehydrogenase: icd.

Reaction sequence 11:
1. L-Glutamate => L-Glutamyl 5-phosphate. ATP + L-Glutamate <=> ADP + L-Glutamyl 5-phosphate (R00239, EC 2.7.2.11). Catalysed by glutamate 5-kinase: proB (WCV66_21850), proB (WCV66_23555).
2. L-Glutamyl 5-phosphate => L-Glutamate 5-semialdehyde. L-Glutamate 5-semialdehyde + Orthophosphate + NADP+ <=> L-Glutamyl 5-phosphate + NADPH + H+ (R03313, EC 1.2.1.41). Catalysed by glutamate-5-semialdehyde dehydrogenase: WCV66_21845, WCV66_23550.
3. L-Glutamate 5-semialdehyde => (S)-1-Pyrroline-5-carboxylate. L-Glutamate 5-semialdehyde <=> (S)-1-Pyrroline-5-carboxylate + H2O (R03314). Non-enzymatic.
4. (S)-1-Pyrroline-5-carboxylate => L-Proline. L-Proline + NADP+ <=> (S)-1-Pyrroline-5-carboxylate + NADPH + H+ (R01251, EC 1.5.1.2). Catalysed by pyrroline-5-carboxylate reductase: proC (WCV66_12875), proC (WCV66_14300), proC (WCV66_21855).

Reaction sequence 12:
1. Carbamoyl phosphate + L-Ornithine => L-Citrulline. Carbamoyl phosphate + L-Ornithine <=> Orthophosphate + L-Citrulline (R01398, EC 2.1.3.3). Catalysed by ornithine carbamoyltransferase: argF (WCV66_25915).
2. L-Citrulline + L-Aspartate => N-(L-Arginino)succinate. ATP + L-Citrulline + L-Aspartate <=> AMP + Diphosphate + N-(L-Arginino)succinate (R01954, EC 6.3.4.5). Catalysed by argininosuccinate synthase: WCV66_10590.
3. N-(L-Arginino)succinate => L-Arginine + Fumarate. N-(L-Arginino)succinate <=> Fumarate + L-Arginine (R01086, EC 4.3.2.1). Catalysed by argininosuccinate lyase: argH (WCV66_10595), argH (WCV66_17990).

Reaction sequence 13:
1. L-Serine => O-Acetyl-L-serine. L-Serine + Acetyl-CoA <=> O-Acetyl-L-serine + CoA (R00586, EC 2.3.1.30). Catalysed by serine O-acetyltransferase: cysE (WCV66_02895).
2. O-Acetyl-L-serine + Hydrogen sulfide => L-Cysteine. O-Acetyl-L-serine + Hydrogen sulfide <=> L-Cysteine + Acetate (R00897, EC 2.5.1.47). Catalysed by cysteine synthase: cysK (WCV66_03075).

Reaction sequence 14 (genes listed for only part of it):
1. L-Aspartate => 4-Phospho-L-aspartate. Reaction R00480 (WCV66_01110, WCV66_10930, dapG), as in step 1 of reaction sequence 2.
2. 4-Phospho-L-aspartate => L-Aspartate 4-semialdehyde. Reaction R02291 (asd), as in step 2 of reaction sequence 2.
3. L-Aspartate 4-semialdehyde => (2S,4S)-4-Hydroxy-2,3,4,5-tetrahydrodipicolinate. Reaction R10147 (WCV66_06875, dapA), as in step 3 of reaction sequence 3.
4. (2S,4S)-4-Hydroxy-2,3,4,5-tetrahydrodipicolinate => 2,3,4,5-Tetrahydrodipicolinate. Reaction R04198 (dapB), as in step 4 of reaction sequence 3. Alternatively: Reaction R04199 (dapB), as in step 4 of reaction sequence 3.
5. 2,3,4,5-Tetrahydrodipicolinate => N-Succinyl-2-L-amino-6-oxoheptanedioate. Reaction R04365. No gene is listed for this step.
6. N-Succinyl-2-L-amino-6-oxoheptanedioate => N-Succinyl-LL-2,6-diaminoheptanedioate. N-Succinyl-LL-2,6-diaminoheptanedioate + 2-Oxoglutarate <=> N-Succinyl-2-L-amino-6-oxoheptanedioate + L-Glutamate (R04475, EC 2.6.1.17). Catalysed by acetylornithine/N-succinyldiaminopimelate aminotransferase: WCV66_25930.
7. N-Succinyl-LL-2,6-diaminoheptanedioate => LL-2,6-Diaminoheptanedioate. N-Succinyl-LL-2,6-diaminoheptanedioate + H2O <=> Succinate + LL-2,6-Diaminoheptanedioate (R02734, EC 3.5.1.18). Catalysed by succinyl-diaminopimelate desuccinylase: pepV (WCV66_10275).
8. LL-2,6-Diaminoheptanedioate => meso-2,6-Diaminoheptanedioate. Reaction R02735 (dapF), as in step 8 of reaction sequence 3.
9. meso-2,6-Diaminoheptanedioate => L-Lysine. Reaction R00451 (lysA), as in step 9 of reaction sequence 3.

Reaction sequence 15:
1. Chorismate => Anthranilate. Chorismate + Ammonia <=> Anthranilate + Pyruvate + H2O (R00985, EC 4.1.3.27). Catalysed by anthranilate synthase component I: trpE (WCV66_13410). Alternatively: Chorismate + L-Glutamine <=> Anthranilate + Pyruvate + L-Glutamate (R00986, EC 4.1.3.27). Catalysed by anthranilate synthase component I: trpE.
2. Anthranilate => N-(5-Phospho-D-ribosyl)anthranilate. N-(5-Phospho-D-ribosyl)anthranilate + Diphosphate <=> Anthranilate + 5-Phospho-alpha-D-ribose 1-diphosphate (R01073, EC 2.4.2.18). Catalysed by anthranilate phosphoribosyltransferase: trpD (WCV66_13415).
3. N-(5-Phospho-D-ribosyl)anthranilate <=> 1-(2-Carboxyphenylamino)-1-deoxy-D-ribulose 5-phosphate (R03509, EC 5.3.1.24). Catalysed by phosphoribosylanthranilate isomerase: WCV66_13425.
4. 1-(2-Carboxyphenylamino)-1-deoxy-D-ribulose 5-phosphate => Indoleglycerol phosphate. 1-(2-Carboxyphenylamino)-1-deoxy-D-ribulose 5-phosphate <=> Indoleglycerol phosphate + CO2 + H2O (R03508, EC 4.1.1.48). Catalysed by indole-3-glycerol phosphate synthase: trpC (WCV66_13420).
5. Indoleglycerol phosphate => L-Tryptophan. L-Serine + Indoleglycerol phosphate <=> L-Tryptophan + D-Glyceraldehyde 3-phosphate + H2O (R02722, EC 4.2.1.20). Catalysed by tryptophan synthase alpha chain: trpA (WCV66_13435); tryptophan synthase beta chain: trpB (WCV66_08330), trpB (WCV66_13430).

Reaction sequence 16 (genes listed for only part of it):
1. D-Fructose 6-phosphate + D-Glyceraldehyde 3-phosphate <=> D-Erythrose 4-phosphate + D-Xylulose 5-phosphate (R01067, EC 2.2.1.1). Catalysed by transketolase: tkt (WCV66_07450), WCV66_23940, WCV66_23945.
2. D-Erythrose 4-phosphate + D-Fructose 6-phosphate <=> Sedoheptulose 7-phosphate + D-Glyceraldehyde 3-phosphate. Reaction R08575. No gene is listed for this step.
3. Sedoheptulose 7-phosphate + D-Glyceraldehyde 3-phosphate <=> D-Ribose 5-phosphate + D-Xylulose 5-phosphate (R01641, EC 2.2.1.1). Catalysed by transketolase: tkt, WCV66_23940, WCV66_23945.
4. D-Xylulose 5-phosphate <=> D-Ribulose 5-phosphate. D-Ribulose 5-phosphate <=> D-Xylulose 5-phosphate (R01529, EC 5.1.3.1). Catalysed by ribulose-phosphate 3-epimerase: rpe (WCV66_20020).
5. D-Ribulose 5-phosphate <=> D-Ribose 5-phosphate. D-Ribose 5-phosphate <=> D-Ribulose 5-phosphate (R01056, EC 5.3.1.6). Catalysed by ribose 5-phosphate isomerase A: rpiA (WCV66_15925); ribose 5-phosphate isomerase B: rpiB (WCV66_04795), rpiB (WCV66_17100), rpiB (WCV66_23920).

Reaction sequence 17:
1. Chorismate <=> Prephenate (R01715, EC 5.4.99.5). Catalysed by chorismate mutase: aroH (WCV66_13405); chorismate mutase: WCV66_11215; 3-deoxy-7-phosphoheptulonate synthase / chorismate mutase: WCV66_10430.
2. Prephenate => Phenylpyruvate. Prephenate <=> Phenylpyruvate + H2O + CO2 (R01373, EC 4.2.1.51). Catalysed by prephenate dehydratase: pheA (WCV66_11220).
3. Phenylpyruvate => L-Phenylalanine. L-Phenylalanine + 2-Oxoglutarate <=> Phenylpyruvate + L-Glutamate (R00694, EC 2.6.1.9). Catalysed by histidinol-phosphate aminotransferase: hisC.

Reaction sequence 18:
1. Chorismate => Prephenate. Reaction R01715 (aroH, WCV66_11215, WCV66_10430), as in step 1 of reaction sequence 17.
2. Prephenate => 3-(4-Hydroxyphenyl)pyruvate. Prephenate + NAD+ <=> 3-(4-Hydroxyphenyl)pyruvate + CO2 + NADH + H+ (R01728, EC 1.3.1.12). Catalysed by prephenate dehydrogenase: WCV66_13445.
3. 3-(4-Hydroxyphenyl)pyruvate => L-Tyrosine. L-Tyrosine + 2-Oxoglutarate <=> 3-(4-Hydroxyphenyl)pyruvate + L-Glutamate (R00734, EC 2.6.1.9). Catalysed by histidinol-phosphate aminotransferase: hisC.

Reaction sequence 19 (genes listed for only part of it):
1. Pyruvate => (R)-2-Methylmalate. Reaction R07399. No gene is listed for this step.
2. (R)-2-Methylmalate => 2-Methylmaleate. (R)-2-Methylmalate <=> 2-Methylmaleate + H2O (R03896, EC 4.2.1.35). Catalysed by 3-isopropylmalate/(R)-2-methylmalate dehydratase large subunit: leuC (WCV66_11020); 3-isopropylmalate/(R)-2-methylmalate dehydratase small subunit: leuD (WCV66_11025).
3. 2-Methylmaleate => D-erythro-3-Methylmalate. 2-Methylmaleate + H2O <=> D-erythro-3-Methylmalate (R03898, EC 4.2.1.35). Catalysed by 3-isopropylmalate/(R)-2-methylmalate dehydratase large subunit: leuC; 3-isopropylmalate/(R)-2-methylmalate dehydratase small subunit: leuD.
4. D-erythro-3-Methylmalate => 2-Oxobutanoate. 2-Oxobutanoate + CO2 + NADH + H+ <=> D-erythro-3-Methylmalate + NAD+ (R00994, EC 1.1.1.85). Catalysed by 3-isopropylmalate dehydrogenase: leuB (WCV66_11015).

Reaction sequence 20 (genes listed for only part of it):
1. L-Methionine => S-Adenosyl-L-methionine. Orthophosphate + Diphosphate + S-Adenosyl-L-methionine <=> ATP + L-Methionine + H2O (R00177, EC 2.5.1.6). Catalysed by S-adenosylmethionine synthetase: metK (WCV66_10105).
2. S-Adenosyl-L-methionine => S-Adenosyl-L-homocysteine. Reaction R10404. No gene is listed for this step.
3. S-Adenosyl-L-homocysteine => S-Ribosyl-L-homocysteine. S-Adenosyl-L-homocysteine + H2O <=> S-Ribosyl-L-homocysteine + Adenine (R00194, EC 3.2.2.9). Catalysed by adenosylhomocysteine nucleosidase: mtnN (WCV66_11520).
4. S-Ribosyl-L-homocysteine => L-Homocysteine. S-Ribosyl-L-homocysteine <=> (S)-4,5-Dihydroxypentane-2,3-dione + L-Homocysteine (R01291, EC 4.4.1.21). Catalysed by S-ribosylhomocysteine lyase: WCV66_10030.
5. L-Homocysteine => L-Cystathionine. Reaction R10305. No gene is listed for this step.
6. L-Cystathionine => L-Cysteine. Reaction R01001. No gene is listed for this step.

Further reactions:
* N-Acetyl-L-citrulline => L-Citrulline. N-Acetyl-L-citrulline + H2O <=> Acetate + L-Citrulline (R09107, EC 3.5.1.16). Catalysed by acetylornithine deacetylase: WCV66_22720.
* 2,3,4,5-Tetrahydrodipicolinate => LL-2,6-Diaminoheptanedioate. LL-2,6-Diaminoheptanedioate + 2-Oxoglutarate <=> 2,3,4,5-Tetrahydrodipicolinate + L-Glutamate + H2O (R07613, EC 2.6.1.83). Catalysed by LL-diaminopimelate aminotransferase: WCV66_14640.
* L-Threonine => 2-Oxobutanoate. L-Threonine <=> 2-Oxobutanoate + Ammonia (R00996, EC 4.3.1.19). Catalysed by threonine dehydratase: ilvA (WCV66_13975).
* L-Arginine => L-Ornithine + Urea. L-Arginine + H2O <=> L-Ornithine + Urea (R00551, EC 3.5.3.1). Catalysed by arginase: rocF (WCV66_22125).
* O-Phospho-L-homoserine => L-Threonine. O-Phospho-L-homoserine + H2O <=> L-Threonine + Orthophosphate (R01466, EC 4.2.3.1). Catalysed by threonine synthase: thrC (WCV66_07900).
* L-Arogenate => L-Phenylalanine. L-Arogenate <=> L-Phenylalanine + H2O + CO2 (R00691, EC 4.2.1.51). Catalysed by prephenate dehydratase: pheA.
* D-Ribose 5-phosphate => 5-Phospho-alpha-D-ribose 1-diphosphate. ATP + D-Ribose 5-phosphate <=> AMP + 5-Phospho-alpha-D-ribose 1-diphosphate (R01049, EC 2.7.6.1). Catalysed by ribose-phosphate pyrophosphokinase: WCV66_03200, WCV66_18390.
* L-Aspartate 4-semialdehyde => L-2,4-Diaminobutanoate. L-Glutamate + L-Aspartate 4-semialdehyde <=> 2-Oxoglutarate + L-2,4-Diaminobutanoate (R06977, EC 2.6.1.76). Catalysed by diaminobutyrate-2-oxoglutarate transaminase: WCV66_22115.
* Pyruvate => Oxaloacetate. ATP + Pyruvate + HCO3- <=> ADP + Orthophosphate + Oxaloacetate (R00344, EC 6.4.1.1). Catalysed by pyruvate carboxylase: pyc (WCV66_20530).
* 3-Methyl-2-oxobutanoic acid => alpha-Isopropylmalate. alpha-Isopropylmalate + CoA <=> Acetyl-CoA + 3-Methyl-2-oxobutanoic acid + H2O (R01213, EC 2.3.3.13). Catalysed by 2-isopropylmalate synthase: WCV66_14830.
* alpha-Isopropylmalate => (2R,3S)-3-Isopropylmalate. (2R,3S)-3-Isopropylmalate <=> alpha-Isopropylmalate (R10170, EC 4.2.1.33). Catalysed by 3-isopropylmalate/(R)-2-methylmalate dehydratase large subunit: leuC; 3-isopropylmalate/(R)-2-methylmalate dehydratase small subunit: leuD.
* (2R,3S)-3-Isopropylmalate => 4-Methyl-2-oxopentanoate. (2R,3S)-3-Isopropylmalate + NAD+ <=> 4-Methyl-2-oxopentanoate + CO2 + NADH + H+ (R10052, EC 1.1.1.85). Catalysed by 3-isopropylmalate dehydrogenase: leuB.
* L-Aspartate => L-Asparagine. ATP + L-Aspartate + L-Glutamine + H2O <=> AMP + Diphosphate + L-Asparagine + L-Glutamate (R00578, EC 6.3.5.4). Catalysed by asparagine synthase (glutamine-hydrolysing): WCV66_12260, asnB (WCV66_14595), asnB (WCV66_26055).
* L-Glutamate => L-Glutamine. ATP + L-Glutamate + Ammonia <=> ADP + Orthophosphate + L-Glutamine (R00253, EC 6.3.1.2). Catalysed by glutamine synthetase: glnA (WCV66_18645), glnA (WCV66_19230).
* L-Glutamine => L-Glutamate. 2 L-Glutamate + NADP+ <=> L-Glutamine + 2-Oxoglutarate + NADPH + H+ (R00114, EC 1.4.1.13). Catalysed by glutamate synthase (NADPH) large chain: gltB (WCV66_14455); glutamate synthase (NADPH) small chain: gltD (WCV66_14460).
* Glycine <=> L-Serine. 5,10-Methylenetetrahydrofolate + Glycine + H2O <=> Tetrahydrofolate + L-Serine (R00945, EC 2.1.2.1). Catalysed by glycine hydroxymethyltransferase: glyA (WCV66_04805).
* L-Serine => Pyruvate. L-Serine <=> Pyruvate + Ammonia (R00220, EC 4.3.1.17, 4.3.1.19). Catalysed by L-serine dehydratase: sdaAA (WCV66_22270), sdaAB (WCV66_22275); threonine dehydratase: ilvA.
* (S)-1-Pyrroline-5-carboxylate => L-Proline. L-Proline + NAD+ <=> (S)-1-Pyrroline-5-carboxylate + NADH + H+ (R01248, EC 1.5.1.2). Catalysed by pyrroline-5-carboxylate reductase: proC.
* O-Phospho-L-serine => L-Cysteine. O-Phospho-L-serine + Hydrogen sulfide <=> L-Cysteine + Orthophosphate (R07274, EC 2.5.1.47). Catalysed by cysteine synthase: cysK.
* L-Histidinol => L-Histidine. L-Histidinol + 2 NAD+ + H2O <=> L-Histidine + 2 NADH + 2 H+ (R01158, EC 1.1.1.23). Catalysed by histidinol dehydrogenase: hisD.
* L-Leucine <=> 4-Methyl-2-oxopentanoate. L-Leucine + 2-Oxoglutarate <=> 4-Methyl-2-oxopentanoate + L-Glutamate (R01090, EC 2.6.1.42). Catalysed by branched-chain amino acid aminotransferase: WCV66_14660.

Name of this pathway: Biosynthesis of amino acids - Metabacillus rhizosphaerae
KEGG pathway mrl01230
Class: Pathway map

This map presents a modular architecture of the biosynthesis pathways of twenty amino acids, which may be viewed as consisting of the core part and its extensions. The core part is the KEGG module for conversion of three-carbon compounds from glyceraldehyde-3P to pyruvate, together with the pathways around serine and glycine. This KEGG module is the most conserved one in the KEGG MODULE database and is found in almost all the completely sequenced genomes. The extensions are the pathways containing the reaction modules RM001, RM033, RM032, and RM002 for biosynthesis of branched-chain amino acids (left) and basic amino acids (bottom), and the pathways for biosynthesis of histidine and aromatic amino acids (top right). It is interesting to note that the so-called essential amino acids that cannot be synthesized in human and other organisms generally appear in these extensions. Furthermore, the bottom extension of basic amino acids appears to be most divergent containing multiple pathways for lysine biosynthesis and multiple gene sets for arginine biosynthesis.

Modules complete in this genome:
* Lysine biosynthesis, DAP aminotransferase pathway, aspartate => lysine (M00527)
* Valine/isoleucine biosynthesis, pyruvate => valine / 2-oxobutanoate => isoleucine (M00019)
* Serine biosynthesis, glycerate-3P => serine (M00020)
* Cysteine biosynthesis, serine => cysteine (M00021)
* Shikimate pathway, phosphoenolpyruvate + erythrose-4P => chorismate (M00022)
* Histidine biosynthesis, PRPP => histidine (M00026)
* Ornithine biosynthesis, glutamate => ornithine (M00028)
* Formaldehyde assimilation, ribulose monophosphate pathway (M00345)
* Citrate cycle, first carbon oxidation, oxaloacetate => 2-oxoglutarate (M00010)
* Glycolysis, core module involving three-carbon compounds (M00002)
* PRPP biosynthesis, ribose-5P => PRPP (M00005)
* Lysine biosynthesis, acetyl-DAP pathway, aspartate => lysine (M00525)
* Proline biosynthesis, glutamate => proline (M00015)
* Methionine biosynthesis, aspartate => homoserine => methionine (M00017)
* Threonine biosynthesis, aspartate => homoserine => threonine (M00018)
* Isoleucine biosynthesis, threonine => 2-oxobutanoate => isoleucine (M00570)
* Pentose phosphate pathway, archaea, fructose-6P => ribose-5P (M00580)
* Leucine biosynthesis, 2-oxoisovalerate => 2-oxoisocaproate (M00432)
* Arginine biosynthesis, ornithine => arginine (M00844)
